PlantCoreMetabolism v2.1.0 (corihart/Thesis_code): ammoniaassimilationcycleII
Organism: an organism or community that the file does not name
5 reactions.

- L-Glutamate + NH3 + ATP -> L-Glutamine + ADP + Pi + 0.73 H+ in the cytoplasm. GLUTAMINESYN-RXN:Glutamate--ammonia ligase (EC 6.3.1.2), no gene assigned. Closed in the default model.
- L-Glutamate + NH3 + ATP -> L-Glutamine + Pi + ADP + 0.73 H+ in the mitochondrion. GLUTAMINESYN-RXN:Glutamate--ammonia ligase (EC 6.3.1.2), no gene assigned. Closed in the default model.
- 2-KETOGLUTARATE + L-Glutamine + 2 Reduced_ferredoxins + 2 H+ -> 2 Oxidized_ferredoxins + 2 L-Glutamate in the plastid. GLUTAMATE-SYNTHASE-FERREDOXIN-RXN:Glutamate synthase (ferredoxin) (EC 1.4.7.1), no gene assigned.
- NH3 + L-Glutamate + ATP -> L-Glutamine + Pi + ADP + 0.88 H+ in the plastid. GLUTAMINESYN-RXN:Glutamate--ammonia ligase (EC 6.3.1.2), no gene assigned.
- 2-KETOGLUTARATE + NADH + L-Glutamine + H+ -> NAD + 2 L-Glutamate in the plastid. GLUTAMATE-SYNTHASE-NADH-RXN:NIL (EC 1.4.1.14), no gene assigned.